# Biosynthesis of secondary metabolites - Alcanivorax sp. NBRC 101098 (part 1 of 2)
KEGG pathway aln01110
Organism: Alcanivorax sp. NBRC 101098 (Prokaryotes > Bacteria > other Gammaproteobacteria > Alcanivorax)
Projected from a reference pathway through KEGG orthologs, so not all of it need apply to this organism.
Class: Pathway map

## Valine/isoleucine biosynthesis, pyruvate => valine / 2-oxobutanoate => isoleucine (module M00019, complete in this genome)
1) Pyruvate <=> (S)-2-Acetolactate. (S)-2-Acetolactate + CO2 <=> 2 Pyruvate (R00226, EC 2.2.1.6). Catalysed by acetolactate synthase I/II/III large subunit: AS19_04950, AS19_07240; acetolactate synthase I/III small subunit: AS19_04960.
2) (S)-2-Acetolactate <=> 3-Hydroxy-3-methyl-2-oxobutanoic acid (R05071, EC 1.1.1.86). Catalysed by ketol-acid reductoisomerase: AS19_05000.
3) 3-Hydroxy-3-methyl-2-oxobutanoic acid <=> (R)-2,3-Dihydroxy-3-methylbutanoate. (R)-2,3-Dihydroxy-3-methylbutanoate + NADP+ <=> 3-Hydroxy-3-methyl-2-oxobutanoic acid + NADPH + H+ (R04440, EC 1.1.1.86). Catalysed by ketol-acid reductoisomerase: AS19_05000.
Alternative to steps 2-3: (S)-2-Acetolactate => (R)-2,3-Dihydroxy-3-methylbutanoate. (R)-2,3-Dihydroxy-3-methylbutanoate + NADP+ <=> (S)-2-Acetolactate + NADPH + H+ (R04439, EC 1.1.1.86). Catalysed by ketol-acid reductoisomerase: AS19_05000.
4) (R)-2,3-Dihydroxy-3-methylbutanoate <=> 3-Methyl-2-oxobutanoic acid. (R)-2,3-Dihydroxy-3-methylbutanoate <=> 3-Methyl-2-oxobutanoic acid + H2O (R04441, EC 4.2.1.9). Catalysed by dihydroxy-acid dehydratase: AS19_01860, AS19_23760.
5) 3-Methyl-2-oxobutanoic acid <=> L-Valine. L-Valine + 2-Oxoglutarate <=> 3-Methyl-2-oxobutanoic acid + L-Glutamate (R01214, EC 2.6.1.42). Catalysed by branched-chain amino acid aminotransferase: AS19_23640.
6) New starting compound: 2-Oxobutanoate <=> (S)-2-Aceto-2-hydroxybutanoate. Pyruvate + 2-Oxobutanoate <=> (S)-2-Aceto-2-hydroxybutanoate + CO2 (R08648, EC 2.2.1.6). Catalysed by acetolactate synthase I/II/III large subunit: AS19_04950, AS19_07240; acetolactate synthase I/III small subunit: AS19_04960.
7) (S)-2-Aceto-2-hydroxybutanoate <=> (R)-3-Hydroxy-3-methyl-2-oxopentanoate (R05069, EC 1.1.1.86). Catalysed by ketol-acid reductoisomerase: AS19_05000.
8) (R)-3-Hydroxy-3-methyl-2-oxopentanoate <=> (R)-2,3-Dihydroxy-3-methylpentanoate. (R)-2,3-Dihydroxy-3-methylpentanoate + NADP+ <=> (R)-3-Hydroxy-3-methyl-2-oxopentanoate + NADPH + H+ (R05068, EC 1.1.1.86). Catalysed by ketol-acid reductoisomerase: AS19_05000.
9) (R)-2,3-Dihydroxy-3-methylpentanoate <=> (S)-3-Methyl-2-oxopentanoic acid. (R)-2,3-Dihydroxy-3-methylpentanoate <=> (S)-3-Methyl-2-oxopentanoic acid + H2O (R05070, EC 4.2.1.9). Catalysed by dihydroxy-acid dehydratase: AS19_01860, AS19_23760.
10) (S)-3-Methyl-2-oxopentanoic acid <=> L-Isoleucine. L-Isoleucine + 2-Oxoglutarate <=> (S)-3-Methyl-2-oxopentanoic acid + L-Glutamate (R02199, EC 2.6.1.42). Catalysed by branched-chain amino acid aminotransferase: AS19_23640.

## Histidine biosynthesis, PRPP => histidine (module M00026, complete in this genome)
1) 5-Phospho-alpha-D-ribose 1-diphosphate <=> 1-(5-Phospho-D-ribosyl)-ATP. 1-(5-Phospho-D-ribosyl)-ATP + Diphosphate <=> ATP + 5-Phospho-alpha-D-ribose 1-diphosphate (R01071, EC 2.4.2.17). Catalysed by ATP phosphoribosyltransferase: AS19_05780; ATP phosphoribosyltransferase regulatory subunit: AS19_22520.
2) 1-(5-Phospho-D-ribosyl)-ATP <=> Phosphoribosyl-AMP. 1-(5-Phospho-D-ribosyl)-ATP + H2O <=> Phosphoribosyl-AMP + Diphosphate (R04035, EC 3.6.1.31). Catalysed by phosphoribosyl-ATP pyrophosphohydrolase: AS19_23050.
3) Phosphoribosyl-AMP <=> 5-(5-Phospho-D-ribosylaminoformimino)-1-(5-phosphoribosyl)-imidazole-4-carboxamide. Phosphoribosyl-AMP + H2O <=> 5-(5-Phospho-D-ribosylaminoformimino)-1-(5-phosphoribosyl)-imidazole-4-carboxamide (R04037, EC 3.5.4.19). Catalysed by phosphoribosyl-AMP cyclohydrolase: AS19_21840.
4) 5-(5-Phospho-D-ribosylaminoformimino)-1-(5-phosphoribosyl)-imidazole-4-carboxamide <=> N-(5'-Phospho-D-1'-ribulosylformimino)-5-amino-1-(5''-phospho-D-ribosyl)-4-imidazolecarboxamide (R04640, EC 5.3.1.16). Catalysed by phosphoribosylformimino-5-aminoimidazole carboxamide ribotide isomerase: AS19_23350.
5) N-(5'-Phospho-D-1'-ribulosylformimino)-5-amino-1-(5''-phospho-D-ribosyl)-4-imidazolecarboxamide <=> D-erythro-1-(Imidazol-4-yl)glycerol 3-phosphate. N-(5'-Phospho-D-1'-ribulosylformimino)-5-amino-1-(5''-phospho-D-ribosyl)-4-imidazolecarboxamide + L-Glutamine <=> D-erythro-1-(Imidazol-4-yl)glycerol 3-phosphate + 1-(5'-Phosphoribosyl)-5-amino-4-imidazolecarboxamide + L-Glutamate (R04558, EC 4.3.2.10). Catalysed by imidazole glycerol-phosphate synthase subunit HisF: AS19_23340; imidazole glycerol-phosphate synthase subunit HisH: AS19_23360.
6) D-erythro-1-(Imidazol-4-yl)glycerol 3-phosphate <=> 3-(Imidazol-4-yl)-2-oxopropyl phosphate. D-erythro-1-(Imidazol-4-yl)glycerol 3-phosphate <=> 3-(Imidazol-4-yl)-2-oxopropyl phosphate + H2O (R03457, EC 4.2.1.19). Catalysed by imidazoleglycerol-phosphate dehydratase: AS19_23370.
7) 3-(Imidazol-4-yl)-2-oxopropyl phosphate <=> L-Histidinol phosphate. L-Histidinol phosphate + 2-Oxoglutarate <=> 3-(Imidazol-4-yl)-2-oxopropyl phosphate + L-Glutamate (R03243, EC 2.6.1.9). Catalysed by histidinol-phosphate aminotransferase: AS19_05800, AS19_18030.
8) L-Histidinol phosphate <=> L-Histidinol. L-Histidinol phosphate + H2O <=> L-Histidinol + Orthophosphate (R03013, EC 3.1.3.15). Catalysed by histidinol-phosphatase: AS19_24130.
9) L-Histidinol <=> L-Histidinal. L-Histidinol + NAD+ <=> L-Histidinal + NADH + H+ (R03012, EC 1.1.1.23). Catalysed by histidinol dehydrogenase: AS19_05790.
10) L-Histidinal <=> L-Histidine. L-Histidinal + H2O + NAD+ <=> L-Histidine + NADH + H+ (R01163, EC 1.1.1.23). Catalysed by histidinol dehydrogenase: AS19_05790.

## Heme biosynthesis, plants and bacteria, glutamate => heme (module M00121, complete in this genome)
1) L-Glutamate <=> L-Glutamyl-tRNA(Glu). tRNA(Glu) + L-Glutamate + ATP <=> L-Glutamyl-tRNA(Glu) + Diphosphate + AMP (R05578, EC 6.1.1.17). Catalysed by glutamyl-tRNA synthetase: AS19_15600.
2) L-Glutamyl-tRNA(Glu) <=> (S)-4-Amino-5-oxopentanoate. L-Glutamyl-tRNA(Glu) + NADPH + H+ <=> (S)-4-Amino-5-oxopentanoate + tRNA(Glu) + NADP+ (R04109, EC 1.2.1.70). Catalysed by glutamyl-tRNA reductase: AS19_05370.
3) (S)-4-Amino-5-oxopentanoate <=> 5-Aminolevulinate. 5-Aminolevulinate <=> (S)-4-Amino-5-oxopentanoate (R02272, EC 5.4.3.8). Catalysed by glutamate-1-semialdehyde 2,1-aminomutase: AS19_03660.
4) 5-Aminolevulinate <=> Porphobilinogen. 2 5-Aminolevulinate <=> Porphobilinogen + 2 H2O (R00036, EC 4.2.1.24). Catalysed by porphobilinogen synthase: AS19_25190.
5) Porphobilinogen <=> Hydroxymethylbilane. 4 Porphobilinogen + H2O <=> Hydroxymethylbilane + 4 Ammonia (R00084, EC 2.5.1.61). Catalysed by hydroxymethylbilane synthase: AS19_23860.
6) Hydroxymethylbilane <=> Uroporphyrinogen III. Hydroxymethylbilane <=> Uroporphyrinogen III + H2O (R03165, EC 4.2.1.75). Catalysed by uroporphyrinogen-III synthase: AS19_23850.
7) Uroporphyrinogen III <=> Coproporphyrinogen III. Uroporphyrinogen III <=> Coproporphyrinogen III + 4 CO2 (R03197, EC 4.1.1.37). Catalysed by uroporphyrinogen decarboxylase: AS19_22820.
8) Coproporphyrinogen III <=> Protoporphyrinogen IX. Coproporphyrinogen III + Oxygen <=> Protoporphyrinogen IX + 2 CO2 + 2 H2O (R03220, EC 1.3.3.3). Catalysed by coproporphyrinogen III oxidase: AS19_01390. Alternatively: Coproporphyrinogen III + 2 S-Adenosyl-L-methionine <=> Protoporphyrinogen IX + 2 CO2 + 2 L-Methionine + 2 5'-Deoxyadenosine (R06895, EC 1.3.98.3). Catalysed by oxygen-independent coproporphyrinogen III oxidase: AS19_14150.
9) Protoporphyrinogen IX => Protoporphyrin. Protoporphyrinogen IX + 3 Acceptor <=> Protoporphyrin + 3 Reduced acceptor (R12605, EC 1.3.99.-). Catalysed by protoporphyrinogen IX oxidase: AS19_03690.
10) Protoporphyrin <=> Heme. Protoporphyrin + Fe2+ <=> Heme + 2 H+ (R00310, EC 4.98.1.1). Catalysed by protoporphyrin/coproporphyrin ferrochelatase: AS19_03040.

## Riboflavin biosynthesis, plants and bacteria, GTP => riboflavin/FMN/FAD (module M00125, complete in this genome)
1) GTP <=> 2,5-Diamino-6-(5-phospho-D-ribosylamino)pyrimidin-4(3H)-one. GTP + 4 H2O <=> Formate + 2,5-Diamino-6-(5-phospho-D-ribosylamino)pyrimidin-4(3H)-one + 2 Orthophosphate (R00425, EC 3.5.4.25). Catalysed by 3,4-dihydroxy 2-butanone 4-phosphate synthase / GTP cyclohydrolase II: AS19_22260.
2) 2,5-Diamino-6-(5-phospho-D-ribosylamino)pyrimidin-4(3H)-one <=> 5-Amino-6-(5'-phosphoribosylamino)uracil. 2,5-Diamino-6-(5-phospho-D-ribosylamino)pyrimidin-4(3H)-one + H2O <=> 5-Amino-6-(5'-phosphoribosylamino)uracil + Ammonia (R03459, EC 3.5.4.26). Catalysed by diaminohydroxyphosphoribosylaminopyrimidine deaminase / 5-amino-6-(5-phosphoribosylamino)uracil reductase: AS19_22280.
3) 5-Amino-6-(5'-phosphoribosylamino)uracil <=> 5-Amino-6-(5'-phospho-D-ribitylamino)uracil. 5-Amino-6-(5'-phospho-D-ribitylamino)uracil + NADP+ <=> 5-Amino-6-(5'-phosphoribosylamino)uracil + NADPH + H+ (R03458, EC 1.1.1.193). Catalysed by diaminohydroxyphosphoribosylaminopyrimidine deaminase / 5-amino-6-(5-phosphoribosylamino)uracil reductase: AS19_22280.
4) 5-Amino-6-(5'-phospho-D-ribitylamino)uracil <=> 5-Amino-6-(1-D-ribitylamino)uracil. 5-Amino-6-(5'-phospho-D-ribitylamino)uracil + H2O <=> 5-Amino-6-(1-D-ribitylamino)uracil + Orthophosphate (R07280, EC 3.1.3.104). Catalysed by FMN hydrolase / 5-amino-6-(5-phospho-D-ribitylamino)uracil phosphatase: AS19_23990.
5) New starting compound: D-Ribulose 5-phosphate <=> L-3,4-Dihydroxybutan-2-one 4-phosphate. D-Ribulose 5-phosphate <=> L-3,4-Dihydroxybutan-2-one 4-phosphate + Formate (R07281, EC 4.1.99.12). Catalysed by 3,4-dihydroxy 2-butanone 4-phosphate synthase / GTP cyclohydrolase II: AS19_22260.
6) 5-Amino-6-(1-D-ribitylamino)uracil + L-3,4-Dihydroxybutan-2-one 4-phosphate <=> 6,7-Dimethyl-8-(D-ribityl)lumazine. 5-Amino-6-(1-D-ribitylamino)uracil + L-3,4-Dihydroxybutan-2-one 4-phosphate <=> 6,7-Dimethyl-8-(D-ribityl)lumazine + 2 H2O + Orthophosphate (R04457, EC 2.5.1.78). Catalysed by 6,7-dimethyl-8-ribityllumazine synthase: AS19_22250.
7) 6,7-Dimethyl-8-(D-ribityl)lumazine <=> Riboflavin. 2 6,7-Dimethyl-8-(D-ribityl)lumazine <=> Riboflavin + 5-Amino-6-(1-D-ribitylamino)uracil (R00066, EC 2.5.1.9). Catalysed by riboflavin synthase: AS19_22270.
8) Riboflavin <=> FMN. ATP + Riboflavin <=> ADP + FMN (R00549, EC 2.7.1.26). Catalysed by riboflavin kinase / FMN adenylyltransferase: AS19_04730.
9) FMN <=> FAD. ATP + FMN <=> Diphosphate + FAD (R00161, EC 2.7.7.2). Catalysed by riboflavin kinase / FMN adenylyltransferase: AS19_04730.

## Ubiquinone biosynthesis, prokaryotes, chorismate (+ polyprenyl-PP) => ubiquinol (module M00117, complete in this genome)
1) Chorismate <=> 4-Hydroxybenzoate. 4-Hydroxybenzoate + Pyruvate <=> Chorismate (R01302, EC 4.1.3.40). Catalysed by chorismate lyase: AS19_01690.
2) 4-Hydroxybenzoate + all-trans-Polyprenyl diphosphate <=> 4-Hydroxy-3-polyprenylbenzoate. all-trans-Polyprenyl diphosphate + 4-Hydroxybenzoate <=> 4-Hydroxy-3-polyprenylbenzoate + Diphosphate (R05000, EC 2.5.1.39). Catalysed by 4-hydroxybenzoate polyprenyltransferase: AS19_01700.
3) 4-Hydroxy-3-polyprenylbenzoate <=> 2-Polyprenylphenol. 2-Polyprenylphenol + CO2 <=> 4-Hydroxy-3-polyprenylbenzoate (R04985, EC 4.1.1.98). Catalysed by 4-hydroxy-3-polyprenylbenzoate decarboxylase: AS19_25250; flavin prenyltransferase: AS19_20370.
4) 2-Polyprenylphenol <=> 2-Polyprenyl-6-hydroxyphenol. 2-Polyprenylphenol + NADPH + H+ + Oxygen <=> 2-Polyprenyl-6-hydroxyphenol + NADP+ + H2O (R08768, EC 1.14.13.240). Catalysed by 2-polyprenylphenol 6-hydroxylase: AS19_26560.
5) 2-Polyprenyl-6-hydroxyphenol <=> 2-Polyprenyl-6-methoxyphenol. 2-Polyprenyl-6-hydroxyphenol + S-Adenosyl-L-methionine <=> 2-Polyprenyl-6-methoxyphenol + S-Adenosyl-L-homocysteine (R08769, EC 2.1.1.222). Catalysed by 2-polyprenyl-6-hydroxyphenyl methylase / 3-demethylubiquinone-9 3-methyltransferase: AS19_18080.
6) 2-Polyprenyl-6-methoxyphenol <=> 2-Methoxy-6-all-trans-polyprenyl-1,4-benzoquinol. 2-Polyprenyl-6-methoxyphenol + Oxygen <=> 2-Methoxy-6-all-trans-polyprenyl-1,4-benzoquinol + H2O (R12658, EC 1.14.13.-). Catalysed by 2-octaprenyl-6-methoxyphenol hydroxylase: AS19_26570.
7) 2-Methoxy-6-all-trans-polyprenyl-1,4-benzoquinol <=> 5-Methoxy-2-methyl-3-(all-trans-polyprenyl)benzene-1,4-diol. S-Adenosyl-L-methionine + 2-Methoxy-6-all-trans-polyprenyl-1,4-benzoquinol <=> S-Adenosyl-L-homocysteine + 5-Methoxy-2-methyl-3-(all-trans-polyprenyl)benzene-1,4-diol (R09737, EC 2.1.1.201). Catalysed by demethylmenaquinone methyltransferase / 2-methoxy-6-polyprenyl-1,4-benzoquinol methylase: AS19_23020.
8) 5-Methoxy-2-methyl-3-(all-trans-polyprenyl)benzene-1,4-diol <=> 3-Demethylubiquinol. 5-Methoxy-2-methyl-3-(all-trans-polyprenyl)benzene-1,4-diol + Reduced acceptor + Oxygen <=> 3-Demethylubiquinol + Acceptor + H2O (R12067, EC 1.14.99.60). Catalysed by 3-demethoxyubiquinol 3-hydroxylase: AS19_20840.
9) 3-Demethylubiquinol <=> Ubiquinol. S-Adenosyl-L-methionine + 3-Demethylubiquinol <=> S-Adenosyl-L-homocysteine + Ubiquinol (R12657, EC 2.1.1.64). Catalysed by 2-polyprenyl-6-hydroxyphenyl methylase / 3-demethylubiquinone-9 3-methyltransferase: AS19_18080.

## Siroheme biosynthesis, glutamyl-tRNA => siroheme (module M00846, complete in this genome)
1) L-Glutamyl-tRNA(Glu) <=> (S)-4-Amino-5-oxopentanoate. Reaction R04109 (AS19_05370), as in step 2 of module M00121.
2) (S)-4-Amino-5-oxopentanoate <=> 5-Aminolevulinate. Reaction R02272 (AS19_03660), as in step 3 of module M00121.
3) 5-Aminolevulinate <=> Porphobilinogen. Reaction R00036 (AS19_25190), as in step 4 of module M00121.
4) Porphobilinogen <=> Hydroxymethylbilane. Reaction R00084 (AS19_23860), as in step 5 of module M00121.
5) Hydroxymethylbilane <=> Uroporphyrinogen III. Reaction R03165 (AS19_23850), as in step 6 of module M00121.
6) Uroporphyrinogen III <=> Precorrin 2. 2 S-Adenosyl-L-methionine + Uroporphyrinogen III <=> 2 S-Adenosyl-L-homocysteine + Precorrin 2 (R03194, EC 2.1.1.107). Catalysed by uroporphyrin-III C-methyltransferase / precorrin-2 dehydrogenase / sirohydrochlorin ferrochelatase: AS19_13670; uroporphyrin-III C-methyltransferase: AS19_23840.
7) Precorrin 2 <=> Sirohydrochlorin. Precorrin 2 + NAD+ <=> Sirohydrochlorin + NADH + H+ (R03947, EC 1.3.1.76). Catalysed by uroporphyrin-III C-methyltransferase / precorrin-2 dehydrogenase / sirohydrochlorin ferrochelatase: AS19_13670.
8) Sirohydrochlorin <=> Siroheme. Siroheme + 2 H+ <=> Fe2+ + Sirohydrochlorin (R02864, EC 4.99.1.4). Catalysed by uroporphyrin-III C-methyltransferase / precorrin-2 dehydrogenase / sirohydrochlorin ferrochelatase: AS19_13670.

## Shikimate pathway, phosphoenolpyruvate + erythrose-4P => chorismate (module M00022, complete in this genome)
1) Phosphoenolpyruvate + D-Erythrose 4-phosphate <=> 2-Dehydro-3-deoxy-D-arabino-heptonate 7-phosphate. Phosphoenolpyruvate + D-Erythrose 4-phosphate + H2O <=> 2-Dehydro-3-deoxy-D-arabino-heptonate 7-phosphate + Orthophosphate (R01826, EC 2.5.1.54). Catalysed by 3-deoxy-7-phosphoheptulonate synthase: AS19_10150, AS19_11580.
2) 2-Dehydro-3-deoxy-D-arabino-heptonate 7-phosphate <=> 3-Dehydroquinate. 2-Dehydro-3-deoxy-D-arabino-heptonate 7-phosphate <=> 3-Dehydroquinate + Orthophosphate (R03083, EC 4.2.3.4). Catalysed by 3-dehydroquinate synthase: AS19_22860.
3) 3-Dehydroquinate <=> 3-Dehydroshikimate. 3-Dehydroquinate <=> 3-Dehydroshikimate + H2O (R03084, EC 4.2.1.10). Catalysed by 3-dehydroquinate dehydratase II: AS19_20720.
4) 3-Dehydroshikimate <=> Shikimate. Shikimate + NADP+ <=> 3-Dehydroshikimate + NADPH + H+ (R02413, EC 1.1.1.25). Catalysed by shikimate dehydrogenase: AS19_01400.
5) Shikimate <=> Shikimate 3-phosphate. ATP + Shikimate <=> ADP + Shikimate 3-phosphate (R02412, EC 2.7.1.71). Catalysed by shikimate kinase: AS19_22870.
6) Shikimate 3-phosphate <=> 5-O-(1-Carboxyvinyl)-3-phosphoshikimate. Phosphoenolpyruvate + Shikimate 3-phosphate <=> Orthophosphate + 5-O-(1-Carboxyvinyl)-3-phosphoshikimate (R03460, EC 2.5.1.19). Catalysed by cyclohexadieny/prephenate dehydrogenase / 3-phosphoshikimate 1-carboxyvinyltransferase: AS19_18020.
7) 5-O-(1-Carboxyvinyl)-3-phosphoshikimate <=> Chorismate. 5-O-(1-Carboxyvinyl)-3-phosphoshikimate <=> Chorismate + Orthophosphate (R01714, EC 4.2.3.5). Catalysed by chorismate synthase: AS19_15220.

## Tryptophan biosynthesis, chorismate => tryptophan (module M00023, complete in this genome)
1) Chorismate <=> Anthranilate. Chorismate + Ammonia <=> Anthranilate + Pyruvate + H2O (R00985, EC 4.1.3.27). Catalysed by anthranilate synthase component I: AS19_20910; anthranilate synthase component II: AS19_20900. Alternatively: Chorismate + L-Glutamine <=> Anthranilate + Pyruvate + L-Glutamate (R00986, EC 4.1.3.27). Catalysed by anthranilate synthase component I: AS19_20910; anthranilate synthase component II: AS19_20900.
2) Anthranilate <=> N-(5-Phospho-D-ribosyl)anthranilate. N-(5-Phospho-D-ribosyl)anthranilate + Diphosphate <=> Anthranilate + 5-Phospho-alpha-D-ribose 1-diphosphate (R01073, EC 2.4.2.18). Catalysed by anthranilate phosphoribosyltransferase: AS19_20890.
3) N-(5-Phospho-D-ribosyl)anthranilate <=> 1-(2-Carboxyphenylamino)-1-deoxy-D-ribulose 5-phosphate (R03509, EC 5.3.1.24). Catalysed by phosphoribosylanthranilate isomerase: AS19_15110.
4) 1-(2-Carboxyphenylamino)-1-deoxy-D-ribulose 5-phosphate <=> Indoleglycerol phosphate. 1-(2-Carboxyphenylamino)-1-deoxy-D-ribulose 5-phosphate <=> Indoleglycerol phosphate + CO2 + H2O (R03508, EC 4.1.1.48). Catalysed by indole-3-glycerol phosphate synthase: AS19_20880.
5) Indoleglycerol phosphate <=> L-Tryptophan. L-Serine + Indoleglycerol phosphate <=> L-Tryptophan + D-Glyceraldehyde 3-phosphate + H2O (R02722, EC 4.2.1.20). Catalysed by tryptophan synthase alpha chain: AS19_15090; tryptophan synthase beta chain: AS19_15100.

## Glyoxylate cycle (module M00012, complete in this genome)
1) Acetyl-CoA + Oxaloacetate <=> Citrate. Citrate + CoA <=> Acetyl-CoA + H2O + Oxaloacetate (R00351, EC 2.3.3.1, 2.3.3.5). Catalysed by citrate synthase: AS19_15520; 2-methylcitrate synthase: AS19_14800.
2) Citrate <=> cis-Aconitate. Citrate <=> cis-Aconitate + H2O (R01325, EC 4.2.1.3). Catalysed by aconitate hydratase 2 / 2-methylisocitrate dehydratase: AS19_12730; aconitate hydratase A / 2-methylisocitrate dehydratase: AS19_07130.
3) cis-Aconitate <=> Isocitrate. Isocitrate <=> cis-Aconitate + H2O (R01900, EC 4.2.1.3). Catalysed by aconitate hydratase 2 / 2-methylisocitrate dehydratase: AS19_12730; aconitate hydratase A / 2-methylisocitrate dehydratase: AS19_07130.
4) Isocitrate <=> Glyoxylate. Isocitrate <=> Succinate + Glyoxylate (R00479, EC 4.1.3.1). Catalysed by isocitrate/methylisocitrate lyase: AS19_28100.
5) Acetyl-CoA + Glyoxylate <=> (S)-Malate. (S)-Malate + CoA <=> Acetyl-CoA + H2O + Glyoxylate (R00472, EC 2.3.3.9). Catalysed by malate synthase: AS19_13390.
6) (S)-Malate <=> Oxaloacetate. (S)-Malate + NAD+ <=> Oxaloacetate + NADH + H+ (R00342, EC 1.1.1.37). Catalysed by malate dehydrogenase: AS19_13200.

## Threonine biosynthesis, aspartate => homoserine => threonine (module M00018, complete in this genome)
1) L-Aspartate <=> 4-Phospho-L-aspartate. ATP + L-Aspartate <=> ADP + 4-Phospho-L-aspartate (R00480, EC 2.7.2.4). Catalysed by aspartate kinase: AS19_18510.
2) 4-Phospho-L-aspartate <=> L-Aspartate 4-semialdehyde. L-Aspartate 4-semialdehyde + Orthophosphate + NADP+ <=> 4-Phospho-L-aspartate + NADPH + H+ (R02291, EC 1.2.1.11). Catalysed by aspartate-semialdehyde dehydrogenase: AS19_15140, AS19_15150.
3) L-Aspartate 4-semialdehyde <=> L-Homoserine. L-Homoserine + NAD+ <=> L-Aspartate 4-semialdehyde + NADH + H+ (R01773, EC 1.1.1.3). Catalysed by homoserine dehydrogenase: AS19_08530. Alternatively: L-Homoserine + NADP+ <=> L-Aspartate 4-semialdehyde + NADPH + H+ (R01775, EC 1.1.1.3). Catalysed by homoserine dehydrogenase: AS19_08530.
4) L-Homoserine <=> O-Phospho-L-homoserine. ATP + L-Homoserine <=> ADP + O-Phospho-L-homoserine (R01771, EC 2.7.1.39). Catalysed by phosphoserine / homoserine phosphotransferase: AS19_14840; homoserine kinase type II: AS19_00430.
5) O-Phospho-L-homoserine <=> L-Threonine. O-Phospho-L-homoserine + H2O <=> L-Threonine + Orthophosphate (R01466, EC 4.2.3.1). Catalysed by threonine synthase: AS19_08540.

## Pantothenate biosynthesis, valine/L-aspartate => pantothenate (module M00119, complete in this genome)
1) L-Valine <=> 3-Methyl-2-oxobutanoic acid. Reaction R01214 (AS19_23640), as in step 5 of module M00019.
2) 3-Methyl-2-oxobutanoic acid <=> 2-Dehydropantoate. 5,10-Methylenetetrahydrofolate + 3-Methyl-2-oxobutanoic acid + H2O <=> Tetrahydrofolate + 2-Dehydropantoate (R01226, EC 2.1.2.11). Catalysed by 3-methyl-2-oxobutanoate hydroxymethyltransferase: AS19_03480.
3) 2-Dehydropantoate <=> (R)-Pantoate. (R)-Pantoate + NADP+ <=> 2-Dehydropantoate + NADPH + H+ (R02472, EC 1.1.1.169). Catalysed by 2-dehydropantoate 2-reductase: AS19_06460, AS19_10290.
4) New starting compound: L-Aspartate <=> beta-Alanine. L-Aspartate <=> beta-Alanine + CO2 (R00489, EC 4.1.1.11). Catalysed by aspartate 1-decarboxylase: AS19_03460.
5) (R)-Pantoate + beta-Alanine <=> Pantothenate. ATP + (R)-Pantoate + beta-Alanine <=> AMP + Diphosphate + Pantothenate (R02473, EC 6.3.2.1). Catalysed by pantoate--beta-alanine ligase: AS19_03470.

## Leucine biosynthesis, 2-oxoisovalerate => 2-oxoisocaproate (module M00432, complete in this genome)
1) 3-Methyl-2-oxobutanoic acid + Acetyl-CoA <=> alpha-Isopropylmalate. alpha-Isopropylmalate + CoA <=> Acetyl-CoA + 3-Methyl-2-oxobutanoic acid + H2O (R01213, EC 2.3.3.13). Catalysed by 2-isopropylmalate synthase: AS19_06550, AS19_24980.
2) alpha-Isopropylmalate <=> (2R,3S)-3-Isopropylmalate. alpha-Isopropylmalate <=> 2-Isopropylmaleate + H2O (R03968, EC 4.2.1.33). Catalysed by 3-isopropylmalate/(R)-2-methylmalate dehydratase large subunit: AS19_15190; 3-isopropylmalate/(R)-2-methylmalate dehydratase small subunit: AS19_15180. Then: (2R,3S)-3-Isopropylmalate <=> 2-Isopropylmaleate + H2O (R04001, EC 4.2.1.33). Catalysed by 3-isopropylmalate/(R)-2-methylmalate dehydratase large subunit: AS19_15190; 3-isopropylmalate/(R)-2-methylmalate dehydratase small subunit: AS19_15180.
3) (2R,3S)-3-Isopropylmalate => 4-Methyl-2-oxopentanoate. (2R,3S)-3-Isopropylmalate + NAD+ <=> (2S)-2-Isopropyl-3-oxosuccinate + NADH + H+ (R04426, EC 1.1.1.85). Catalysed by 3-isopropylmalate dehydrogenase: AS19_15160. Then: 4-Methyl-2-oxopentanoate + CO2 <=> (2S)-2-Isopropyl-3-oxosuccinate (R01652). Non-enzymatic.

## dTDP-L-Rha biosynthesis, Glc-1P => dTDP-L-Rha (module M00793, complete in this genome)
1) D-Glucose 1-phosphate <=> dTDP-glucose. dTTP + D-Glucose 1-phosphate <=> Diphosphate + dTDP-glucose (R02328, EC 2.7.7.24). Catalysed by glucose-1-phosphate thymidylyltransferase: AS19_09720.
2) dTDP-glucose <=> dTDP-4-oxo-6-deoxy-D-glucose. dTDP-glucose <=> dTDP-4-oxo-6-deoxy-D-glucose + H2O (R06513, EC 4.2.1.46). Catalysed by dTDP-glucose 4,6-dehydratase: AS19_09700.
3) dTDP-4-oxo-6-deoxy-D-glucose <=> dTDP-4-dehydro-beta-L-rhamnose (R06514, EC 5.1.3.13). Catalysed by dTDP-4-dehydrorhamnose 3,5-epimerase: AS19_09730.
4) dTDP-4-dehydro-beta-L-rhamnose <=> dTDP-L-rhamnose. dTDP-L-rhamnose + NADP+ <=> dTDP-4-dehydro-beta-L-rhamnose + NADPH + H+ (R02777, EC 1.1.1.133). Catalysed by dTDP-4-dehydrorhamnose reductase: AS19_09710.

## Cysteine biosynthesis, serine => cysteine (module M00021, complete in this genome)
1) L-Serine <=> O-Acetyl-L-serine. L-Serine + Acetyl-CoA <=> O-Acetyl-L-serine + CoA (R00586, EC 2.3.1.30). Catalysed by serine O-acetyltransferase: AS19_05280.
2) O-Acetyl-L-serine + Hydrogen sulfide <=> L-Cysteine. O-Acetyl-L-serine + Hydrogen sulfide <=> L-Cysteine + Acetate (R00897, EC 2.5.1.47). Catalysed by cysteine synthase: AS19_10880.

## C5 isoprenoid biosynthesis, non-mevalonate pathway (module M00096, partly present)
1) D-Glyceraldehyde 3-phosphate + Pyruvate <=> 1-Deoxy-D-xylulose 5-phosphate. Pyruvate + D-Glyceraldehyde 3-phosphate <=> 1-Deoxy-D-xylulose 5-phosphate + CO2 (R05636, EC 2.2.1.7). Catalysed by 1-deoxy-D-xylulose-5-phosphate synthase: AS19_22200.
2) 1-Deoxy-D-xylulose 5-phosphate <=> 2-C-Methyl-D-erythritol 4-phosphate. 2-C-Methyl-D-erythritol 4-phosphate + NADP+ <=> 1-Deoxy-D-xylulose 5-phosphate + NADPH + H+ (R05688, EC 1.1.1.267). Catalysed by 1-deoxy-D-xylulose-5-phosphate reductoisomerase: AS19_12180.
3) 2-C-Methyl-D-erythritol 4-phosphate <=> 4-(Cytidine 5'-diphospho)-2-C-methyl-D-erythritol. 2-C-Methyl-D-erythritol 4-phosphate + CTP <=> 4-(Cytidine 5'-diphospho)-2-C-methyl-D-erythritol + Diphosphate (R05633, EC 2.7.7.60). Catalysed by 2-C-methyl-D-erythritol 4-phosphate cytidylyltransferase: AS19_12350.
4) 4-(Cytidine 5'-diphospho)-2-C-methyl-D-erythritol <=> 2-Phospho-4-(cytidine 5'-diphospho)-2-C-methyl-D-erythritol. 4-(Cytidine 5'-diphospho)-2-C-methyl-D-erythritol + ATP <=> 2-Phospho-4-(cytidine 5'-diphospho)-2-C-methyl-D-erythritol + ADP (R05634, EC 2.7.1.148). Catalysed by 4-diphosphocytidyl-2-C-methyl-D-erythritol kinase: AS19_05330.
5) 2-Phospho-4-(cytidine 5'-diphospho)-2-C-methyl-D-erythritol <=> 2-C-Methyl-D-erythritol 2,4-cyclodiphosphate. 2-Phospho-4-(cytidine 5'-diphospho)-2-C-methyl-D-erythritol <=> 2-C-Methyl-D-erythritol 2,4-cyclodiphosphate + CMP (R05637, EC 4.6.1.12). Catalysed by 2-C-methyl-D-erythritol 2,4-cyclodiphosphate synthase: AS19_12360.
6) 2-C-Methyl-D-erythritol 2,4-cyclodiphosphate <=> 1-Hydroxy-2-methyl-2-butenyl 4-diphosphate. 2-C-Methyl-D-erythritol 2,4-cyclodiphosphate + 2 Reduced ferredoxin <=> 1-Hydroxy-2-methyl-2-butenyl 4-diphosphate + H2O + 2 Oxidized ferredoxin (R08689, EC 1.17.7.1). Catalysed by (E)-4-hydroxy-3-methylbut-2-enyl-diphosphate synthase: AS19_19240. Alternatively: 1-Hydroxy-2-methyl-2-butenyl 4-diphosphate + H2O + Oxidized flavodoxin <=> 2-C-Methyl-D-erythritol 2,4-cyclodiphosphate + Reduced flavodoxin (R10859, EC 1.17.7.3). Catalysed by (E)-4-hydroxy-3-methylbut-2-enyl-diphosphate synthase: AS19_19240.
7) 1-Hydroxy-2-methyl-2-butenyl 4-diphosphate <=> Isopentenyl diphosphate. 1-Hydroxy-2-methyl-2-butenyl 4-diphosphate + 2 Reduced ferredoxin + 2 H+ <=> Isopentenyl diphosphate + 2 Oxidized ferredoxin + H2O (R05884, EC 1.17.7.4). Catalysed by 4-hydroxy-3-methylbut-2-en-1-yl diphosphate reductase: AS19_04770.
8) Isopentenyl diphosphate <=> Dimethylallyl diphosphate. Reaction R01123. No gene is listed for this step.

## Lysine biosynthesis, DAP aminotransferase pathway, aspartate => lysine (module M00527, partly present)
1) L-Aspartate <=> 4-Phospho-L-aspartate. Reaction R00480 (AS19_18510), as in step 1 of module M00018.
2) 4-Phospho-L-aspartate <=> L-Aspartate 4-semialdehyde. Reaction R02291 (AS19_15140, AS19_15150), as in step 2 of module M00018.
3) L-Aspartate 4-semialdehyde <=> (2S,4S)-4-Hydroxy-2,3,4,5-tetrahydrodipicolinate. L-Aspartate 4-semialdehyde + Pyruvate <=> (2S,4S)-4-Hydroxy-2,3,4,5-tetrahydrodipicolinate + H2O (R10147, EC 4.3.3.7). Catalysed by 4-hydroxy-tetrahydrodipicolinate synthase: AS19_08230.
4) (2S,4S)-4-Hydroxy-2,3,4,5-tetrahydrodipicolinate <=> 2,3,4,5-Tetrahydrodipicolinate. 2,3,4,5-Tetrahydrodipicolinate + NAD+ + H2O <=> (2S,4S)-4-Hydroxy-2,3,4,5-tetrahydrodipicolinate + NADH + H+ (R04198, EC 1.17.1.8). Catalysed by 4-hydroxy-tetrahydrodipicolinate reductase: AS19_03270. Alternatively: 2,3,4,5-Tetrahydrodipicolinate + NADP+ + H2O <=> (2S,4S)-4-Hydroxy-2,3,4,5-tetrahydrodipicolinate + NADPH + H+ (R04199, EC 1.17.1.8). Catalysed by 4-hydroxy-tetrahydrodipicolinate reductase: AS19_03270.
5) 2,3,4,5-Tetrahydrodipicolinate <=> LL-2,6-Diaminoheptanedioate. Reaction R07613. No gene is listed for this step.
6) LL-2,6-Diaminoheptanedioate <=> meso-2,6-Diaminoheptanedioate (R02735, EC 5.1.1.7). Catalysed by diaminopimelate epimerase: AS19_23960.
7) meso-2,6-Diaminoheptanedioate <=> L-Lysine. meso-2,6-Diaminoheptanedioate <=> L-Lysine + CO2 (R00451, EC 4.1.1.20). Catalysed by diaminopimelate decarboxylase: AS19_23920.

## Ornithine-ammonia cycle (module M00978, partly present)
1) Ammonia <=> L-Glutamine. ATP + L-Glutamate + Ammonia <=> ADP + Orthophosphate + L-Glutamine (R00253, EC 6.3.1.2). Catalysed by glutamine synthetase: AS19_23180.
2) L-Glutamine <=> Carbamoyl phosphate. 2 ATP + L-Glutamine + HCO3- + H2O <=> 2 ADP + Orthophosphate + L-Glutamate + Carbamoyl phosphate (R00575, EC 6.3.5.5). Catalysed by carbamoyl-phosphate synthase large subunit: AS19_03290; carbamoyl-phosphate synthase small subunit: AS19_03280.
3) Carbamoyl phosphate <=> L-Citrulline. Carbamoyl phosphate + L-Ornithine <=> Orthophosphate + L-Citrulline (R01398, EC 2.1.3.3). Catalysed by ornithine carbamoyltransferase: AS19_07390.
4) L-Citrulline <=> N-(L-Arginino)succinate. ATP + L-Citrulline + L-Aspartate <=> AMP + Diphosphate + N-(L-Arginino)succinate (R01954, EC 6.3.4.5). Catalysed by argininosuccinate synthase: AS19_07460.
5) N-(L-Arginino)succinate <=> L-Arginine. N-(L-Arginino)succinate <=> Fumarate + L-Arginine (R01086, EC 4.3.2.1). Catalysed by argininosuccinate lyase: AS19_23890.
6) L-Arginine <=> CO2 + Ammonia. Reaction R13308. No gene is listed for this step.

## C10-C20 isoprenoid biosynthesis, bacteria (module M00364, partly present)
1) Dimethylallyl diphosphate + Isopentenyl diphosphate <=> Geranyl diphosphate. Dimethylallyl diphosphate + Isopentenyl diphosphate <=> Diphosphate + Geranyl diphosphate (R01658, EC 2.5.1.1). Catalysed by farnesyl diphosphate synthase: AS19_22190.
2) Geranyl diphosphate + Isopentenyl diphosphate <=> trans,trans-Farnesyl diphosphate. Geranyl diphosphate + Isopentenyl diphosphate <=> Diphosphate + trans,trans-Farnesyl diphosphate (R02003, EC 2.5.1.10). Catalysed by farnesyl diphosphate synthase: AS19_22190.
3) trans,trans-Farnesyl diphosphate + Isopentenyl diphosphate <=> Geranylgeranyl diphosphate. Reaction R02061. No gene is listed for this step.

## Tyrosine biosynthesis, chorismate => arogenate => tyrosine (module M00040, partly present)
1) Chorismate <=> Prephenate (R01715, EC 5.4.99.5). Catalysed by chorismate mutase / prephenate dehydratase: AS19_18040.
2) Prephenate <=> L-Arogenate. Reaction R01731. No gene is listed for this step.
3) L-Arogenate <=> L-Tyrosine. L-Arogenate + NAD+ <=> L-Tyrosine + CO2 + NADH + H+ (R00732, EC 1.3.1.43). Catalysed by cyclohexadieny/prephenate dehydrogenase / 3-phosphoshikimate 1-carboxyvinyltransferase: AS19_18020.

## Further reactions
3-Oxo-OPC8-CoA <=> OPC6-CoA. OPC6-CoA + Acetyl-CoA <=> CoA + 3-Oxo-OPC8-CoA (R07891, EC 2.3.1.16). Catalysed by acetyl-CoA acyltransferase: AS19_02620, AS19_17080, AS19_25120.
3-Oxo-OPC6-CoA <=> OPC4-CoA. OPC4-CoA + Acetyl-CoA <=> CoA + 3-Oxo-OPC6-CoA (R07895, EC 2.3.1.16). Catalysed by acetyl-CoA acyltransferase: AS19_02620, AS19_17080, AS19_25120.
3-Oxo-OPC4-CoA <=> (+)-7-Isojasmonic acid CoA. (+)-7-Isojasmonic acid CoA + Acetyl-CoA <=> CoA + 3-Oxo-OPC4-CoA (R07899, EC 2.3.1.16). Catalysed by acetyl-CoA acyltransferase: AS19_02620, AS19_17080, AS19_25120.
Acetyl-CoA <=> Acetoacetyl-CoA. 2 Acetyl-CoA <=> CoA + Acetoacetyl-CoA (R00238, EC 2.3.1.16, 2.3.1.9). Catalysed by acetyl-CoA C-acetyltransferase: AS19_02620, AS19_06650, AS19_16190, AS19_17680; acetyl-CoA acyltransferase: AS19_02620, AS19_17080, AS19_25120.
trans-Anhydromevalonate 5-phosphate <=> Isopentenyl phosphate. trans-Anhydromevalonate 5-phosphate <=> Isopentenyl phosphate + CO2 (R12895, EC 4.1.1.126). Catalysed by flavin prenyltransferase: AS19_20370.
(5S,6S)-6-Amino-5-hydroxycyclohexa-1,3-diene-1-carboxylate <=> (1R,6S)-6-Amino-5-oxocyclohex-2-ene-1-carboxylate (R09707, EC 5.3.3.17). Catalysed by trans-2,3-dihydro-3-hydroxyanthranilate isomerase: AS19_10140.
2-Phosphoglycolate <=> Glycolate. 2-Phosphoglycolate + H2O <=> Glycolate + Orthophosphate (R01334, EC 3.1.3.18). Catalysed by phosphoglycolate phosphatase: AS19_01230, AS19_11280.
Hydrogen peroxide <=> Oxygen. 2 Hydrogen peroxide <=> Oxygen + 2 H2O (R00009, EC 1.11.1.6). Catalysed by catalase: AS19_19040.
Glycine <=> L-Serine. 5,10-Methylenetetrahydrofolate + Glycine + H2O <=> Tetrahydrofolate + L-Serine (R00945, EC 2.1.2.1). Catalysed by glycine hydroxymethyltransferase: AS19_22300.
Hydroxypyruvate <=> D-Glycerate. D-Glycerate + NAD+ <=> Hydroxypyruvate + NADH + H+ (R01388, EC 1.1.1.29). Catalysed by glycerate dehydrogenase: AS19_24530.
Glycine <=> Ammonia. Glycine + Tetrahydrofolate + NAD+ <=> 5,10-Methylenetetrahydrofolate + Ammonia + CO2 + NADH + H+ (R01221, EC 1.4.1.27). Catalysed by glycine cleavage system P protein (glycine dehydrogenase) subunit 1: AS19_26500; glycine cleavage system P protein (glycine dehydrogenase) subunit 2: AS19_26490; dihydrolipoyl dehydrogenase: AS19_15450; glycine cleavage system T protein (aminomethyltransferase): AS19_26520; glycine cleavage system H protein: AS19_26510.
Demethylmenaquinol <=> Menaquinol. Demethylmenaquinol + S-Adenosyl-L-methionine <=> Menaquinol + S-Adenosyl-L-homocysteine (R09736, EC 2.1.1.163). Catalysed by demethylmenaquinone methyltransferase / 2-methoxy-6-polyprenyl-1,4-benzoquinol methylase: AS19_23020.
D-Fructose 6-phosphate <=> D-Mannose 6-phosphate. D-Mannose 6-phosphate <=> D-Fructose 6-phosphate (R00772, EC 5.3.1.8). Catalysed by mannose-1-phosphate guanylyltransferase / mannose-6-phosphate isomerase: AS19_04090.
D-Mannose 6-phosphate <=> D-Mannose 1-phosphate (R01818, EC 5.4.2.8). Catalysed by phosphomannomutase / phosphoglucomutase: AS19_02180, AS19_09990.
D-Mannose 1-phosphate <=> GDP-mannose. GTP + D-Mannose 1-phosphate <=> Diphosphate + GDP-mannose (R00885, EC 2.7.7.13). Catalysed by mannose-1-phosphate guanylyltransferase / mannose-6-phosphate isomerase: AS19_04090.
Anthraniloyl-CoA <=> 2-Methylquinolin-4-ol. Anthraniloyl-CoA + 2 Malonyl-CoA <=> 2-Methylquinolin-4-ol + 3 CO2 + 3 CoA (R12049, EC 2.3.1.-). Catalysed by acyl carrier protein: AS19_11360.
Indoleglycerol phosphate <=> Indole. Indoleglycerol phosphate <=> Indole + D-Glyceraldehyde 3-phosphate (R02340, EC 4.2.1.20). Catalysed by tryptophan synthase alpha chain: AS19_15090; tryptophan synthase beta chain: AS19_15100.
L-Methionine <=> S-Adenosyl-L-methionine. Orthophosphate + Diphosphate + S-Adenosyl-L-methionine <=> ATP + L-Methionine + H2O (R00177, EC 2.5.1.6). Catalysed by S-adenosylmethionine synthetase: AS19_26770.
L-4-Hydroxyphenylglycine + L-Arginine + L-Serine <=> Nocardicin G. 5 ATP + 3 L-4-Hydroxyphenylglycine + L-Arginine + L-Serine + H2O <=> 5 AMP + 5 Diphosphate + Nocardicin G + L-4-Hydroxyphenylglycyl-L-arginine (R10880). Catalysed by MbtH protein: AS19_21420.
N6-Hydroxy-L-lysine <=> N6-Acetyl-N6-hydroxy-L-lysine. Acetyl-CoA + N6-Hydroxy-L-lysine <=> CoA + N6-Acetyl-N6-hydroxy-L-lysine (R03168, EC 2.3.1.102). Catalysed by acetyl CoA:N6-hydroxylysine acetyl transferase: AS19_21380.
Prephenate <=> Phenylpyruvate. Prephenate <=> Phenylpyruvate + H2O + CO2 (R01373, EC 4.2.1.51). Catalysed by chorismate mutase / prephenate dehydratase: AS19_18040.
Phenylpyruvate <=> L-Phenylalanine. L-Phenylalanine + 2-Oxoglutarate <=> Phenylpyruvate + L-Glutamate (R00694, EC 2.6.1.1, 2.6.1.9). Catalysed by aspartate aminotransferase: AS19_10060; histidinol-phosphate aminotransferase: AS19_05800, AS19_18030.
L-Arogenate <=> L-Phenylalanine. L-Arogenate <=> L-Phenylalanine + H2O + CO2 (R00691, EC 4.2.1.51). Catalysed by chorismate mutase / prephenate dehydratase: AS19_18040.
